Pentose and glucuronate interconversions in Flavobacterium indicum (strain DSM 17447 / CIP 109464 / GPTSA100-9)
Subsystem of Path2Models BMID000000141683, a genome-scale metabolic model of Flavobacterium indicum (strain DSM 17447 / CIP 109464 / GPTSA100-9). It holds 2 reactions and 2 genes.
The model assigns no subsystems; reactions are grouped by the KEGG pathway of their KEGG reaction, so a group may be only a fragment of its pathway. Arrows are two-way because the pipeline did not curate directions.

- D-xylulose 5-phosphate(2-) ⇌ D-ribulose 5-phosphate(2-) in the intracellular. D-Ribulose-5-phosphate 3-epimerase (EC 5.1.3.1), encoded by KQS_11495. KEGG R01529.
- H2O + UDP-D-glucose(2-) + 2 NAD(+) ⇌ 3 H(+) + 2 NADH(2-) + UDP-alpha-D-glucuronate(3-) in the intracellular. UDP-glucose:NAD+ 6-oxidoreductase (EC 1.1.1.22), encoded by KQS_03275. KEGG R00286.

Genes: KQS_11495, KQS_03275